Sulfur metabolism in an organism or community that the file does not name
Subsystem of SRR9220659.asm1 (Gibbons-Lab/2021_microbiome_course_data), a genome-scale metabolic model of an organism or community that the file does not name. It holds 4 reactions and 5 genes.
The model file names no subsystems; reactions are grouped by the subsystem or pathway that their identifiers have in BiGG, VMH, KEGG or MetaCyc, so a group may be only a fragment of its pathway.

1. Adenosine 5'-phosphosulfate reductase;, EC 1.8.4.10
   Adenosine 5'-phosphosulfate + Reduced thioredoxin -> AMP + 2 H+ + Sulfite + Oxidized thioredoxin  (cytosol)
   Genes: k141_42_6 or k141_63_65 or k141_87_14
   KEGG R07176; MetaNetX MNXR95901

2. Adenosine 5  phosphosulfate reductase
   Adenosine 5'-phosphosulfate + Glutaredoxin (reduced) -> AMP + Glutaredoxin (oxidized) + 2 H+ + Sulfite  (cytosol)
   Genes: k141_92_44

3. FMNH2 dependent monooxygenase  pentanesulfonate
   Reduced FMN + O2 + Pentanesulfonate -> FMN C17H19N4O9P + H2O + H+ + Pentanal + Sulfite  (cytosol)
   Genes: k141_151_125
   MetaNetX MNXR99493

4. FMNH2 dependent monooxygenase
   Reduced FMN + O2 + Taurine -> Aminoacetaldehyde + FMN C17H19N4O9P + H2O + H+ + Sulfite  (cytosol)
   Genes: k141_151_125
   MetaNetX MNXR99498